Path2Models BMID000000141177: Streptomycin biosynthesis
Organism: Buchnera aphidicola subsp. Baizongia pistaciae (strain Bp)
1 reaction and 1 gene.
The model assigns no subsystems; reactions are grouped by the KEGG pathway of their KEGG reaction, so a group may be only a fragment of its pathway. Arrows are two-way because the pipeline did not curate directions.

1. 1D-myo-Inositol 3-phosphate phosphohydrolase (MNXR3546_i), EC 3.1.3.25
   H2O + 1D-myo-inositol 3-phosphate(2-) <-> myo-inositol + phosphate  (intracellular)
   Genes: bbp264